De Novo Triacylglycerol Biosynthesis TG(22:1(13Z)/20:4(8Z,11Z,14Z,17Z)/22:6(4Z,7Z,10Z,13Z,16Z,19Z)) (SMP0023734, PW024609)

Organism: Homo sapiens
Category: Metabolic

Description:
A triglyceride (TG, triacylglycerol, TAG, or triacylglyceride) is an ester derived from glycerol and three fatty acids. Triglycerides are the main constituents of body fat in humans and other animals, as well as vegetable fat. They are also present in the blood to enable the bidirectional transference of adipose fat and blood glucose from the liver, and are a major component of human skin oils. (Wikipedia) De novo biosynthesis of triglycerides is also known as the phosphatidic acid pathway, and it is mainly associated with the liver and adipose tissue. All membrane-localized enzymes are coloured dark green in the image. First, dihydroxyacetone phosphate (or glycerone phosphate) from glycolysis is used by the cytosolic enzyme glycerol-3-phosphate dehydrogenase [NAD(+)] to synthesize sn-glycerol 3-phosphate. Second, the mitochondrial outer membrane enzyme glycerol-3-phosphate acyltransferase esterifies an acyl-group to the sn-1 position of sn-glycerol 3-phosphate to form 1-acyl-sn-glycerol 3-phosphate (lysophosphatidic acid or LPA). The next three steps are localized to the endoplasmic reticulum membrane. The enzyme 1-acyl-sn-glycerol-3-phosphate acyltransferase converts LPA into phosphatidic acid (1,2-diacyl-sn-glycerol 3-phosphate) by esterifying an acyl-group to the sn-2 position of the glycerol backbone. Next, magnesium-dependent phosphatidate phosphatase catalyzes the conversion of phosphatidic acid into diacylglycerol. Last, the enzyme diacylglycerol O-acyltransferase synthesizes triacylglycerol from diacylglycerol and a fatty acyl-CoA.

Proteins:
Glycerol-3-phosphate acyltransferase 1, mitochondrial (GPAM, Q9HCL2); Glycerol-3-phosphate dehydrogenase [NAD(+)], cytoplasmic (GPD1, P21695); 1-acyl-sn-glycerol-3-phosphate acyltransferase alpha (AGPAT1, Q99943); Diacylglycerol O-acyltransferase 1 (DGAT1, O75907); Phosphatidate phosphatase LPIN1 (LPIN1, Q14693)

Metabolites:
Coenzyme A; DG(22:1(13Z)/20:4(8Z,11Z,14Z,17Z)/0:0); Dihydroxyacetone phosphate; Docosahexaenoyl-CoA; Eicosatetraenoyl-CoA; Erucoyl-CoA; Glycerol 3-phosphate; Hydrogen Ion; LPA(22:1(13Z)/0:0); NAD; NADH; PA(22:1(13Z)/20:4(8Z,11Z,14Z,17Z)); Phosphate; TG(22:1(13Z)/20:4(8Z,11Z,14Z,17Z)/22:6(4Z,7Z,10Z,13Z,16Z,19Z)); Water

Reactions:
1. NADH + Dihydroxyacetone phosphate + Hydrogen Ion => NAD + Glycerol 3-phosphate; catalysed by Glycerol-3-phosphate dehydrogenase [NAD(+)], cytoplasmic (GPD1)
2. Glycerol 3-phosphate + Erucoyl-CoA => Coenzyme A + LPA(22:1(13Z)/0:0); catalysed by Glycerol-3-phosphate acyltransferase 1, mitochondrial (GPAM)
3. LPA(22:1(13Z)/0:0) + Eicosatetraenoyl-CoA => Coenzyme A + PA(22:1(13Z)/20:4(8Z,11Z,14Z,17Z)); catalysed by 1-acyl-sn-glycerol-3-phosphate acyltransferase alpha (AGPAT1)
4. PA(22:1(13Z)/20:4(8Z,11Z,14Z,17Z)) + Water => DG(22:1(13Z)/20:4(8Z,11Z,14Z,17Z)/0:0) + Phosphate; catalysed by Phosphatidate phosphatase LPIN1 (LPIN1)
5. Docosahexaenoyl-CoA + DG(22:1(13Z)/20:4(8Z,11Z,14Z,17Z)/0:0) => Coenzyme A + TG(22:1(13Z)/20:4(8Z,11Z,14Z,17Z)/22:6(4Z,7Z,10Z,13Z,16Z,19Z)); catalysed by Diacylglycerol O-acyltransferase 1 (DGAT1)

Linked pathways:
Glycolysis via Dihydroxyacetone phosphate

References:
PMID 18238778, PMID 21873652, PMID 16214399, PMID 8944226, PMID 24549054, PMID 7772607, PMID 14702039, PMID 17974005